One subsystem of Lactobacillus plantarum strain RI-265 (Tjmoutinho/Lactobacillus), a genome-scale metabolic model of Lactiplantibacillus plantarum: 8 reactions and 9 genes.
The model file names no subsystems; reactions are grouped by the subsystem or pathway that their identifiers have in BiGG, VMH, KEGG or MetaCyc, so a group may be only a fragment of its pathway.

1. Nicotinamide amidohydrolase, EC 3.5.1.19, 3.5.1.4
   H2O + Nicotinamide => NH3 + Niacin  (cytosol)
   Genes: 1590_._622_._peg_._240

2. Nicotinate D-ribonucleotide:diphosphate phosphoribosyltransferase, EC 2.4.2.11
   PPi + Nicotinate ribonucleotide <=> PRPP + Niacin  (cytosol)
   Genes: 1590_._622_._peg_._3010 or 1590_._622_._peg_._70

3. Nicotinate-nucleotide:pyrophosphate phosphoribosyltransferase (carboxylating), EC 2.4.2.19
   H+ + PRPP + Quinolinate => CO2 + PPi + Nicotinate ribonucleotide  (cytosol)
   Genes: 1590_._622_._peg_._2177

4. ATP:nicotinamide-nucleotide adenylyltransferase, EC 2.7.7.1, 2.7.7.18
   ATP + Nicotinate ribonucleotide <=> PPi + Deamido-NAD  (cytosol)
   Genes: 1590_._622_._peg_._2775 or 1590_._622_._peg_._2775

5. deamido-NAD+:ammonia ligase (AMP-forming), EC 6.3.1.5, 6.3.5.1
   ATP + NH3 + Deamido-NAD => NAD + PPi + AMP + 2 H+  (cytosol)
   Genes: 1590_._622_._peg_._69

6. ATP:N-ribosylnicotinamide 5'-phosphotransferase, EC 2.7.1.22
   ATP + N-Ribosylnicotinamide <=> ADP + H+ + Nicotinamide ribonucleotide  (cytosol)
   Genes: 1590_._622_._peg_._1575 or 1590_._622_._peg_._909

7. ATP:nicotinamide-nucleotide adenylyltransferase, EC 2.7.7.1, 2.7.7.18
   ATP + Nicotinamide ribonucleotide <=> NAD + PPi  (cytosol)
   Genes: 1590_._622_._peg_._2775

8. ATP:NAD+ 2'-phosphotransferase, EC 2.7.1.23
   ATP + NAD <=> NADP + ADP + H+  (cytosol)
   Genes: 1590_._622_._peg_._1863

Genes: 1590_._622_._peg_._2177, 1590_._622_._peg_._240, 1590_._622_._peg_._2775, 1590_._622_._peg_._3010, 1590_._622_._peg_._70, 1590_._622_._peg_._1575, 1590_._622_._peg_._909, 1590_._622_._peg_._1863, 1590_._622_._peg_._69

Subsystem: Nicotinate and nicotinamide metabolism